One subsystem of Path2Models BMID000000140394, a genome-scale metabolic model of Heliobacterium modesticaldum (strain ATCC 51547 / Ice1): 15 reactions and 25 genes.
The model assigns no subsystems; reactions are grouped by the KEGG pathway of their KEGG reaction, so a group may be only a fragment of its pathway. Arrows are two-way because the pipeline did not curate directions.

- H(+) + UDP-N-acetylmuramoyl-L-alanyl-D-glutamyl-6-carboxy-L-lysyl-D-alanyl-D-alanine + ADP + phosphate <-> UDP-N-acetylmuramoyl-L-alanyl-D-gamma-glutamyl-meso-2,6-diaminoheptanedioate(4-) + ATP + D-alanyl-D-alanine in the intracellular. UDP-N-acetylmuramoyl-L-alanyl-D-glutamyl-meso-2,6-diaminoheptanedioate:D-alanyl-D-alanine ligase(ADP-forming) (EC 6.3.2.10, 6.3.2.15), encoded by HM1_2055 or MetaCyc_GI46_1584_MONOMER or MetaCyc_GI46_2047_MONOMER.
- H(+) + D-alanyl-D-alanine + ADP + phosphate <-> 2 D-alanine zwitterion + ATP in the intracellular. D-alanine:D-alanine ligase (ADP-forming) (EC 6.3.2.4), encoded by HM1_2570 or MetaCyc_GI46_2585_MONOMER.
- H(+) + ADP + UDP-N-acetyl-alpha-D-muramoyl-L-alanyl-gamma-D-glutamyl-L-lysyl-D-alanyl-D-alanine + phosphate <-> ATP + D-alanyl-D-alanine + UDP-N-acetylmuramoyl-L-alanyl-D-gamma-glutamyl-L-lysine(3-) in the intracellular. UDP-N-acetylmuramoyl-L-alanyl-D-glutamyl-L-lysine:alanyl-D-alanine ligase (ADP-forming) (EC 6.3.2.10), encoded by HM1_2055.
- H(+) + ADP + UDP-N-acetylmuramoyl-L-alanyl-D-gamma-glutamyl-L-lysine(3-) + phosphate <-> ATP + L-lysinium(1+) + UDP-N-acetylmuramoyl-L-alanyl-D-glutamate(4-) in the intracellular. UDP-N-acetylmuramoyl-L-alanyl-D-glutamate:L-lysine gamma-ligase (ADP-forming) (EC 6.3.2.7), encoded by MetaCyc_GI46_2046_MONOMER.
- H(+) + UDP-N-acetylmuramoyl-L-alanyl-D-gamma-glutamyl-meso-2,6-diaminoheptanedioate(4-) + ADP + phosphate <-> ATP + meso-2,6-diaminopimelic acid dizwitterion + UDP-N-acetylmuramoyl-L-alanyl-D-glutamate(4-) in the intracellular. UDP-N-acetylmuramoyl-L-alanyl-D-glutamate:(L)-meso-2,6-diaminoheptanedioate gamma-ligase (ADP-forming) (EC 6.3.2.13), encoded by HM1_2054 or MetaCyc_GI46_1260_MONOMER or MetaCyc_GI46_2046_MONOMER.
- H(+) + ADP + phosphate + UDP-N-acetylmuramoyl-L-alanyl-D-glutamate(4-) <-> UDP-N-acetylmuramoyl-L-alaninate(3-) + ATP + D-glutamate in the intracellular. UDP-N-acetylmuramoyl-L-alanine:D-glutamate ligase(ADP-forming) (EC 6.3.2.9), encoded by HM1_2057 or MetaCyc_GI46_2049_MONOMER.
- H(+) + UDP-N-acetylmuramoyl-L-alaninate(3-) + ADP + phosphate <-> ATP + L-alanine zwitterion + UDP-N-acetyl-alpha-D-muramate in the intracellular. UDP-N-acetylmuramate:L-alanine ligase (ADP-forming) (EC 6.3.2.8), encoded by HM1_2060 or MetaCyc_GI46_2052_MONOMER.
- H(+) + NADH(2-) + UDP-N-acetyl-3-O-(1-carboxylatovinyl)-alpha-D-glucosamine <-> UDP-N-acetyl-alpha-D-muramate + NAD(+) in the intracellular. UDP-N-acetylmuramate:NADP+ oxidoreductase (EC 1.1.1.158), encoded by HM1_2061.
- H(+) + UDP-N-acetyl-3-O-(1-carboxylatovinyl)-alpha-D-glucosamine + NADPH <-> NADP(+) + UDP-N-acetyl-alpha-D-muramate in the intracellular. UDP-N-acetylmuramate:NADP+ oxidoreductase (EC 1.1.1.158), encoded by HM1_2061 or MetaCyc_GI46_2053_MONOMER.
- H2O + Undecaprenyl diphosphate <-> H(+) + ditrans,octacis-undecaprenyl phosphate + phosphate in the intracellular. undecaprenyl-diphosphate phosphohydrolase (EC 3.6.1.27), encoded by HM1_1680.
- undecaprenyldiphosphonato-N-acetylmuramoyl-L-alanyl-D-gamma-glutamyl-L-lysyl-D-alanyl-D-alanine + UMP(2-) <-> UDP-N-acetyl-alpha-D-muramoyl-L-alanyl-gamma-D-glutamyl-L-lysyl-D-alanyl-D-alanine + ditrans,octacis-undecaprenyl phosphate in the intracellular. UDPMurAc(oyl-L-Ala-D-gamma-Glu-L-Lys-D-Ala-D-Ala):undecaprenyl-phosphate phospho-N-acetylmuramoyl-pentapeptide-transferase (EC 2.7.8.13), encoded by HM1_2056.
- UDP-N-acetylmuramoyl-L-alanyl-D-glutamyl-6-carboxy-L-lysyl-D-alanyl-D-alanine + ditrans,octacis-undecaprenyl phosphate <-> N-acetylmuramoyl-L-alanyl-D-glutamyl-meso-2,6-diaminopimelyl-D-alanyl-D-alanine-diphosphoundecaprenol + UMP(2-) in the intracellular. UDP-N-acetylmuramoyl-L-alanyl-gamma-D-glutamyl-meso-2,6-diaminopimeloyl-D-alanyl-D-alanine:undecaprenyl-phosphate phospho-N-acetylmuramoyl-pentapeptide-transferase (EC 2.7.8.13), encoded by HM1_2056 or MetaCyc_GI46_2048_MONOMER.
- H(+) + N-acetylmuramoyl-L-alanyl-D-glutamyl-meso-2,6-diaminopimelyl-D-alanyl-D-alanine-diphosphoundecaprenyl-N-acetylglucosamine + UDP <-> N-acetylmuramoyl-L-alanyl-D-glutamyl-meso-2,6-diaminopimelyl-D-alanyl-D-alanine-diphosphoundecaprenol + UDP-N-acetyl-alpha-D-glucosamine(2-) in the intracellular. UDP-N-acetyl-D-glucosamine:undecaprenyl-diphospho-N-acetylmuramoyl-L-alanyl-gamma-D-glutamyl-meso-2,6-diaminopimeloyl-D-alanyl-D-alanine 4-beta-N-acetylglucosaminlytransferase (EC 2.4.1.227), encoded by HM1_2059 or MetaCyc_GI46_2051_MONOMER.
- UDP-N-acetyl-alpha-D-glucosamine(2-) + phosphoenolpyruvate <-> UDP-N-acetyl-3-O-(1-carboxylatovinyl)-alpha-D-glucosamine + phosphate in the intracellular. Phosphoenolpyruvate:UDP-N-acetyl-D-glucosamine 1-carboxyvinyl-transferase (EC 2.5.1.7), encoded by HM1_0987 or HM1_1109 or HM1_2062 or MetaCyc_GI46_860_MONOMER or MetaCyc_GI46_982_MONOMER or MetaCyc_GI46_2054_MONOMER.
- H(+) + undecaprenyldiphosphonato-N-acetyl-(N-acetylglucosaminyl)muramoyl-L-alanyl-gamma-D-glutamyl-L-lysyl-D-alanyl-D-alanine + UDP <-> undecaprenyldiphosphonato-N-acetylmuramoyl-L-alanyl-D-gamma-glutamyl-L-lysyl-D-alanyl-D-alanine + UDP-N-acetyl-alpha-D-glucosamine(2-) in the intracellular. UDP-N-acetyl-D-glucosamine:N-acetyl-alpha-D-muramyl(oyl-L-Ala-gamma-D-Glu-L-Lys-D-Ala-D-Ala)-diphosphoundecaprenol 4-beta-N-acetylglucosaminlytransferase (EC 2.4.1.227), encoded by HM1_2059.

Genes: HM1_2055, MetaCyc_GI46_1584_MONOMER, MetaCyc_GI46_2047_MONOMER, HM1_2054, MetaCyc_GI46_1260_MONOMER, MetaCyc_GI46_2046_MONOMER, HM1_2060, MetaCyc_GI46_2052_MONOMER, HM1_2057, MetaCyc_GI46_2049_MONOMER, HM1_2570, MetaCyc_GI46_2585_MONOMER, HM1_0987, HM1_1109, HM1_2062, MetaCyc_GI46_860_MONOMER, MetaCyc_GI46_982_MONOMER, MetaCyc_GI46_2054_MONOMER, HM1_2061, MetaCyc_GI46_2053_MONOMER, HM1_1680, HM1_2059, HM1_2056, MetaCyc_GI46_2048_MONOMER, MetaCyc_GI46_2051_MONOMER

Subsystem: Peptidoglycan biosynthesis